A KEGG organism pathway
Organism: Hydrocurvibacter sulfurireducens (Prokaryotes > Bacteria > Campylobacterota > Hydrocurvibacte)
Derived from the reference map by orthology, which does not show that the pathway is active here.
Only part of this genome's gene assignments is listed here.

## Reaction sequence 1 (genes listed for only part of it)
1. Acetyl-CoA <=> Pyruvate. 2 Reduced ferredoxin + Acetyl-CoA + CO2 + 2 H+ <=> 2 Oxidized ferredoxin + Pyruvate + CoA (R01196, EC 1.2.7.1, 1.2.7.11). Catalysed by pyruvate ferredoxin oxidoreductase beta subunit: WCY03_10375; pyruvate ferredoxin oxidoreductase delta subunit: WCY03_10385; pyruvate ferredoxin oxidoreductase gamma subunit: WCY03_10390; 2-oxoglutarate/2-oxoacid ferredoxin oxidoreductase subunit alpha: WCY03_06215.
2. Pyruvate <=> Phosphoenolpyruvate. Reaction R00199 or R00206.
3. Phosphoenolpyruvate <=> Oxaloacetate. Reaction R00345.
4. Oxaloacetate <=> (S)-Malate. (S)-Malate + NAD+ <=> Oxaloacetate + NADH + H+ (R00342, EC 1.1.1.37). Catalysed by malate dehydrogenase: mdh (WCY03_06245).
5. (S)-Malate <=> Fumarate. (S)-Malate <=> Fumarate + H2O (R01082, EC 4.2.1.2). Catalysed by fumarate hydratase, class II: fumC (WCY03_06240).
6. Fumarate <=> Succinate. Quinone + Succinate <=> Hydroquinone + Fumarate (R02164, EC 1.3.5.1). Catalysed by succinate dehydrogenase flavoprotein subunit: sdhA (WCY03_05230).
7. Succinate <=> Succinyl-CoA. ATP + Succinate + CoA <=> ADP + Orthophosphate + Succinyl-CoA (R00405, EC 6.2.1.5). Catalysed by succinyl-CoA synthetase alpha subunit: sucD (WCY03_06230); succinyl-CoA synthetase beta subunit: sucC (WCY03_06235).
8. Succinyl-CoA <=> 2-Oxoglutarate. 2 Reduced ferredoxin + Succinyl-CoA + CO2 + 2 H+ <=> 2 Oxidized ferredoxin + 2-Oxoglutarate + CoA (R01197, EC 1.2.7.11, 1.2.7.3). Catalysed by 2-oxoglutarate/2-oxoacid ferredoxin oxidoreductase subunit alpha: WCY03_06215.
9. 2-Oxoglutarate <=> Isocitrate. Reaction R00267.
10. Isocitrate <=> cis-Aconitate. Isocitrate <=> cis-Aconitate + H2O (R01900, EC 4.2.1.3). Catalysed by aconitate hydratase 2 / 2-methylisocitrate dehydratase: acnB (WCY03_06275).
11. cis-Aconitate <=> Citrate. Citrate <=> cis-Aconitate + H2O (R01325, EC 4.2.1.3). Catalysed by aconitate hydratase 2 / 2-methylisocitrate dehydratase: acnB.
12. Citrate <=> (3S)-Citryl-CoA. Reaction R01322.
13. (3S)-Citryl-CoA <=> Oxaloacetate + Acetyl-CoA. Reaction R00354.

## Reaction sequence 2 (genes listed for only part of it)
1. beta-D-Glucose 6-phosphate <=> D-Glucono-1,5-lactone 6-phosphate. Reaction R02736 or R10907.
2. D-Glucono-1,5-lactone 6-phosphate <=> 6-Phospho-D-gluconate. Reaction R02035.
3. 6-Phospho-D-gluconate <=> D-Ribulose 5-phosphate. 6-Phospho-D-gluconate + NADP+ <=> D-Ribulose 5-phosphate + CO2 + NADPH + H+ (R01528, EC 1.1.1.44). Catalysed by 6-phosphogluconate dehydrogenase: gnd (WCY03_03850). Alternatively: 6-Phospho-D-gluconate + NAD+ <=> D-Ribulose 5-phosphate + CO2 + NADH + H+ (R10221, EC 1.1.1.343). Catalysed by 6-phosphogluconate dehydrogenase: gnd.
4. D-Ribulose 5-phosphate <=> D-Xylulose 5-phosphate (R01529, EC 5.1.3.1). Catalysed by ribulose-phosphate 3-epimerase: rpe (WCY03_09810).
5. From the product of step 3: D-Ribulose 5-phosphate <=> D-Ribose 5-phosphate. D-Ribose 5-phosphate <=> D-Ribulose 5-phosphate (R01056, EC 5.3.1.6). Catalysed by ribose 5-phosphate isomerase B: rpiB (WCY03_05825).
6. D-Ribose 5-phosphate + D-Xylulose 5-phosphate <=> Sedoheptulose 7-phosphate + D-Glyceraldehyde 3-phosphate. Reaction R01641.
7. Sedoheptulose 7-phosphate + D-Glyceraldehyde 3-phosphate <=> D-Erythrose 4-phosphate + D-Fructose 6-phosphate. Reaction R08575.
8. D-Erythrose 4-phosphate + D-Xylulose 5-phosphate <=> D-Fructose 6-phosphate + D-Glyceraldehyde 3-phosphate. Reaction R01067.
9. D-Fructose 6-phosphate <=> alpha-D-Glucose 6-phosphate. alpha-D-Glucose 6-phosphate <=> D-Fructose 6-phosphate (R13199, EC 5.3.1.9). Catalysed by glucose-6-phosphate isomerase: WCY03_02970.
10. alpha-D-Glucose 6-phosphate <=> beta-D-Glucose 6-phosphate (R02739, EC 5.3.1.9). Catalysed by glucose-6-phosphate isomerase: WCY03_02970.

## Further reactions
Acetyl-CoA <=> Malonyl-CoA. ATP + Acetyl-CoA + HCO3- <=> ADP + Orthophosphate + Malonyl-CoA (R00742, EC 6.4.1.2). Catalysed by acetyl-CoA carboxylase carboxyl transferase subunit beta: accD (WCY03_07050); acetyl-CoA carboxylase biotin carboxyl carrier protein: accB (WCY03_00505).
2-Oxoglutarate <=> L-Glutamate. L-Glutamate + NADP+ + H2O <=> 2-Oxoglutarate + Ammonia + NADPH + H+ (R00248, EC 1.4.1.13, 1.4.1.4). Catalysed by glutamate dehydrogenase (NADP+): gdhA (WCY03_03660); glutamate synthase (NADPH) large chain: gltB (WCY03_07065); glutamate synthase (NADPH) small chain: WCY03_07060.
3-Phospho-D-glyceroyl phosphate <=> D-Glyceraldehyde 3-phosphate. D-Glyceraldehyde 3-phosphate + Orthophosphate + NAD+ <=> 3-Phospho-D-glyceroyl phosphate + NADH + H+ (R01061, EC 1.2.1.12). Catalysed by glyceraldehyde 3-phosphate dehydrogenase (phosphorylating): gap (WCY03_09555).
D-Glyceraldehyde 3-phosphate + Glycerone phosphate <=> D-Fructose 1,6-bisphosphate. D-Fructose 1,6-bisphosphate <=> Glycerone phosphate + D-Glyceraldehyde 3-phosphate (R01068, EC 4.1.2.13). Catalysed by fructose-bisphosphate aldolase, class II: fbaA (WCY03_08600).
D-Erythrose 4-phosphate + Glycerone phosphate <=> Sedoheptulose 1,7-bisphosphate. Sedoheptulose 1,7-bisphosphate <=> Glycerone phosphate + D-Erythrose 4-phosphate (R01829, EC 4.1.2.13). Catalysed by fructose-bisphosphate aldolase, class II: fbaA.
Glycine <=> L-Serine. 5,10-Methylenetetrahydrofolate + Glycine + H2O <=> Tetrahydrofolate + L-Serine (R00945, EC 2.1.2.1). Catalysed by glycine hydroxymethyltransferase: WCY03_06920.
2-Phospho-D-glycerate <=> Phosphoenolpyruvate. 2-Phospho-D-glycerate <=> Phosphoenolpyruvate + H2O (R00658, EC 4.2.1.11). Catalysed by enolase 1/2/3: eno (WCY03_10580).
Acetyl phosphate <=> Acetyl-CoA. Acetyl-CoA + Orthophosphate <=> CoA + Acetyl phosphate (R00230, EC 2.3.1.8). Catalysed by phosphate acetyltransferase: pta (WCY03_02895).
Acetate <=> Acetyl-CoA. ATP + Acetate + CoA <=> AMP + Diphosphate + Acetyl-CoA (R00235, EC 6.2.1.1). Catalysed by acetyl-CoA synthetase: acs (WCY03_08390).
10-Formyltetrahydrofolate <=> 5,10-Methenyltetrahydrofolate. 5,10-Methenyltetrahydrofolate + H2O <=> 10-Formyltetrahydrofolate + H+ (R01655, EC 3.5.4.9). Catalysed by methylenetetrahydrofolate dehydrogenase (NADP+) / methenyltetrahydrofolate cyclohydrolase: folD (WCY03_05840).
5,10-Methenyltetrahydrofolate <=> 5,10-Methylenetetrahydrofolate. 5,10-Methylenetetrahydrofolate + NADP+ <=> 5,10-Methenyltetrahydrofolate + NADPH (R01220, EC 1.5.1.5). Catalysed by methylenetetrahydrofolate dehydrogenase (NADP+) / methenyltetrahydrofolate cyclohydrolase: folD.
(2R)-3-Sulfolactate <=> 3-Sulfopyruvate. (2R)-3-Sulfolactate + NAD+ <=> 3-Sulfopyruvate + NADH + H+ (R07136, EC 1.1.1.37). Catalysed by malate dehydrogenase: mdh.
4-Phospho-L-aspartate <=> L-Aspartate 4-semialdehyde. L-Aspartate 4-semialdehyde + Orthophosphate + NADP+ <=> 4-Phospho-L-aspartate + NADPH + H+ (R02291, EC 1.2.1.11). Catalysed by aspartate-semialdehyde dehydrogenase: WCY03_02255.
Oxaloacetate <=> Phosphoenolpyruvate. ATP + Oxaloacetate <=> ADP + Phosphoenolpyruvate + CO2 (R00341, EC 4.1.1.49). Catalysed by phosphoenolpyruvate carboxykinase (ATP): pckA (WCY03_02400).
Sulfate <=> Adenylyl sulfate. ATP + Sulfate <=> Diphosphate + Adenylyl sulfate (R00529, EC 2.7.7.4). Catalysed by sulfate adenylyltransferase subunit 1: cysN (WCY03_03755); sulfate adenylyltransferase subunit 2: cysD (WCY03_03750); sulfate adenylyltransferase: WCY03_03670.
Adenylyl sulfate <=> 3'-Phosphoadenylyl sulfate. ATP + Adenylyl sulfate <=> ADP + 3'-Phosphoadenylyl sulfate (R00509, EC 2.7.1.25). Catalysed by adenylylsulfate kinase: cysC (WCY03_03745), cysC (WCY03_03760).
Nitrite <=> Nitrate. Nitrite + Acceptor + H2O <=> Nitrate + Reduced acceptor (R00798, EC 1.7.99.-). Catalysed by nitrate reductase (cytochrome): napA (WCY03_00540).
Thiosulfate <=> Sulfate. Thiosulfate + 5 H2O + 8 Ferricytochrome c <=> 2 Sulfate + 8 Ferrocytochrome c + 10 H+ (R10151). Catalysed by sulfane dehydrogenase subunit SoxC: soxC (WCY03_10860); sulfur-oxidizing protein SoxZ: soxZ (WCY03_10875).
(Z)-But-2-ene-1,2,3-tricarboxylate <=> (2S,3R)-3-Hydroxybutane-1,2,3-tricarboxylate. (2S,3R)-3-Hydroxybutane-1,2,3-tricarboxylate <=> (Z)-But-2-ene-1,2,3-tricarboxylate + H2O (R04425, EC 4.2.1.99). Catalysed by aconitate hydratase 2 / 2-methylisocitrate dehydratase: acnB.
Nitrous oxide <=> Nitrogen. Nitrogen + 2 Ferricytochrome c + H2O <=> Nitrous oxide + 2 Ferrocytochrome c + 2 H+ (R02804, EC 1.7.2.4). Catalysed by nitrous-oxide reductase: nosZ (WCY03_09030).
Acetylene <=> Ethylene. Acetylene + Reduced ferredoxin + 2 H+ + ATP + H2O <=> Ethylene + Oxidized ferredoxin + ADP + Orthophosphate (R05496, EC 1.18.6.1). Catalysed by nitrogenase molybdenum-iron protein alpha chain: nifD (WCY03_07880); nitrogenase iron protein NifH: nifH (WCY03_07890).
L-Glutamate <=> L-Glutamine. 2 L-Glutamate + NADP+ <=> L-Glutamine + 2-Oxoglutarate + NADPH + H+ (R00114, EC 1.4.1.13). Catalysed by glutamate synthase (NADPH) large chain: gltB; glutamate synthase (NADPH) small chain: WCY03_07060.
L-Glutamate <=> L-Glutamyl-tRNA(Glu). tRNA(Glu) + L-Glutamate + ATP <=> L-Glutamyl-tRNA(Glu) + Diphosphate + AMP (R05578, EC 6.1.1.17). Catalysed by glutamyl-tRNA synthetase: gltX (WCY03_00520), gltX (WCY03_05365).
L-Glutamyl-tRNA(Glu) <=> (S)-4-Amino-5-oxopentanoate. L-Glutamyl-tRNA(Glu) + NADPH + H+ <=> (S)-4-Amino-5-oxopentanoate + tRNA(Glu) + NADP+ (R04109, EC 1.2.1.70). Catalysed by glutamyl-tRNA reductase: hemA (WCY03_04735).
5-Aminolevulinate <=> Porphobilinogen. 2 5-Aminolevulinate <=> Porphobilinogen + 2 H2O (R00036, EC 4.2.1.24). Catalysed by porphobilinogen synthase: hemB (WCY03_01755).
Porphobilinogen <=> Hydroxymethylbilane. 4 Porphobilinogen + H2O <=> Hydroxymethylbilane + 4 Ammonia (R00084, EC 2.5.1.61). Catalysed by hydroxymethylbilane synthase: hemC (WCY03_04755).
Uroporphyrinogen III <=> Precorrin 2. 2 S-Adenosyl-L-methionine + Uroporphyrinogen III <=> 2 S-Adenosyl-L-homocysteine + Precorrin 2 (R03194, EC 2.1.1.107). Catalysed by uroporphyrin-III C-methyltransferase: cobA (WCY03_00675).
3-Phospho-D-glycerate <=> 3-Phosphonooxypyruvate. 3-Phospho-D-glycerate + NAD+ <=> 3-Phosphonooxypyruvate + NADH + H+ (R01513, EC 1.1.1.95). Catalysed by D-3-phosphoglycerate dehydrogenase / 2-oxoglutarate reductase: serA (WCY03_04885).
Glutaconyl-1-CoA <=> Crotonoyl-CoA. Glutaconyl-1-CoA <=> Crotonoyl-CoA + CO2 (R03028, EC 1.3.8.6, 7.2.4.5). Catalysed by carboxybiotin decarboxylase: WCY03_07395.
L-Serine <=> O-Acetyl-L-serine. L-Serine + Acetyl-CoA <=> O-Acetyl-L-serine + CoA (R00586, EC 2.3.1.30). Catalysed by serine O-acetyltransferase: cysE (WCY03_06335).
Hydrogen sulfide + O-Acetyl-L-serine <=> Acetate + L-Cysteine. O-Acetyl-L-serine + Hydrogen sulfide <=> L-Cysteine + Acetate (R00897, EC 2.5.1.47). Catalysed by cysteine synthase: cysK (WCY03_09640).
L-Serine <=> 5,10-Methylenetetrahydromethanopterin. L-Serine + 5,6,7,8-Tetrahydromethanopterin <=> 5,10-Methylenetetrahydromethanopterin + Glycine + H2O (R09099, EC 2.1.2.1). Catalysed by glycine hydroxymethyltransferase: WCY03_06920.
2-Phospho-D-glycerate <=> 3-Phospho-D-glycerate (R01518, EC 5.4.2.12). Catalysed by 2,3-bisphosphoglycerate-independent phosphoglycerate mutase: gpmI (WCY03_09845).
alpha-D-Glucose 6-phosphate <=> beta-D-Fructose 6-phosphate (R02740, EC 5.3.1.9). Catalysed by glucose-6-phosphate isomerase: WCY03_02970.
D-Gluconic acid <=> 6-Phospho-D-gluconate. ATP + D-Gluconic acid <=> ADP + 6-Phospho-D-gluconate (R01737, EC 2.7.1.12). Catalysed by gluconokinase: WCY03_03845.
L-Aspartate 4-semialdehyde <=> (2S,4S)-4-Hydroxy-2,3,4,5-tetrahydrodipicolinate. L-Aspartate 4-semialdehyde + Pyruvate <=> (2S,4S)-4-Hydroxy-2,3,4,5-tetrahydrodipicolinate + H2O (R10147, EC 4.3.3.7). Catalysed by 4-hydroxy-tetrahydrodipicolinate synthase: dapA (WCY03_06600).
Ammonia <=> L-Glutamine. ATP + L-Glutamate + Ammonia <=> ADP + Orthophosphate + L-Glutamine (R00253, EC 6.3.1.2). Catalysed by glutamine synthetase: glnA (WCY03_10085).
3'-Phosphoadenylyl sulfate <=> Adenylyl sulfate. 3'-Phosphoadenylyl sulfate + H2O <=> Adenylyl sulfate + Orthophosphate (R00508, EC 3.1.3.7). Catalysed by 3'(2'), 5'-bisphosphate nucleotidase: cysQ (WCY03_03740).
Nitrogen <=> Ammonia. 16 ATP + Nitrogen + 8 Reduced ferredoxin + 8 H+ + 16 H2O <=> 16 Orthophosphate + 16 ADP + 8 Oxidized ferredoxin + 2 Ammonia + Hydrogen (R05185, EC 1.18.6.1). Catalysed by nitrogenase molybdenum-iron protein alpha chain: nifD; nitrogenase iron protein NifH: nifH.
Thiosulfate <=> Tetrathionate. Tetrathionate + 2 e- <=> 2 Thiosulfate (R10150). Catalysed by tetrathionate reductase subunit B: WCY03_08570.
D-Glucose 1-phosphate <=> UDP-glucose. UTP + D-Glucose 1-phosphate <=> Diphosphate + UDP-glucose (R00289, EC 2.7.7.9). Catalysed by UTP--glucose-1-phosphate uridylyltransferase: galU (WCY03_02810).
O-Phospho-L-serine <=> L-Serine. O-Phospho-L-serine + H2O <=> L-Serine + Orthophosphate (R00582, EC 3.1.3.3). Catalysed by phosphoserine phosphatase: serB (WCY03_08695); phosphoserine phosphatase: WCY03_10740.
Ethanol <=> Acetaldehyde. Ethanol + NADP+ <=> Acetaldehyde + NADPH + H+ (R00746, EC 1.1.1.2). Catalysed by alcohol dehydrogenase (NADP+): WCY03_01485.
D-Fructose 1-phosphate <=> Glycerone phosphate. D-Fructose 1-phosphate <=> Glycerone phosphate + D-Glyceraldehyde (R02568, EC 4.1.2.13). Catalysed by fructose-bisphosphate aldolase, class II: fbaA.
D-Glucose 1-phosphate <=> alpha-D-Glucose 6-phosphate (R00959, EC 5.4.2.2). Catalysed by phosphoglucomutase: pgm (WCY03_04870).
L-Homoserine <=> O-Phospho-L-homoserine. ATP + L-Homoserine <=> ADP + O-Phospho-L-homoserine (R01771, EC 2.7.1.39). Catalysed by homoserine kinase: thrB (WCY03_09325).
O-Phospho-L-homoserine <=> L-Threonine. O-Phospho-L-homoserine + H2O <=> L-Threonine + Orthophosphate (R01466, EC 4.2.3.1). Catalysed by threonine synthase: thrC (WCY03_07200).
N-Succinyl-LL-2,6-diaminoheptanedioate <=> LL-2,6-Diaminoheptanedioate. N-Succinyl-LL-2,6-diaminoheptanedioate + H2O <=> Succinate + LL-2,6-Diaminoheptanedioate (R02734, EC 3.5.1.18). Catalysed by succinyl-diaminopimelate desuccinylase: dapE (WCY03_04085).
LL-2,6-Diaminoheptanedioate <=> meso-2,6-Diaminoheptanedioate (R02735, EC 5.1.1.7). Catalysed by diaminopimelate epimerase: dapF (WCY03_10960).
meso-2,6-Diaminoheptanedioate <=> L-Lysine. meso-2,6-Diaminoheptanedioate <=> L-Lysine + CO2 (R00451, EC 4.1.1.20). Catalysed by diaminopimelate decarboxylase: lysA (WCY03_03215).
D-Allose 6-phosphate <=> D-Allulose 6-phosphate (R09030, EC 5.3.1.6). Catalysed by ribose 5-phosphate isomerase B: rpiB.
2,3,4,5-Tetrahydrodipicolinate <=> (2S,4S)-4-Hydroxy-2,3,4,5-tetrahydrodipicolinate. 2,3,4,5-Tetrahydrodipicolinate + NAD+ + H2O <=> (2S,4S)-4-Hydroxy-2,3,4,5-tetrahydrodipicolinate + NADH + H+ (R04198, EC 1.17.1.8). Catalysed by 4-hydroxy-tetrahydrodipicolinate reductase: dapB (WCY03_10140).
2,3,4,5-Tetrahydrodipicolinate <=> (2S,4S)-4-Hydroxy-2,3,4,5-tetrahydrodipicolinate. 2,3,4,5-Tetrahydrodipicolinate + NADP+ + H2O <=> (2S,4S)-4-Hydroxy-2,3,4,5-tetrahydrodipicolinate + NADPH + H+ (R04199, EC 1.17.1.8). Catalysed by 4-hydroxy-tetrahydrodipicolinate reductase: dapB.
2,4-Diamino-6-nitrotoluene <=> 2,4-Diamino-6-hydroxylaminotoluene (R08034, EC 1.2.7.1). Catalysed by pyruvate ferredoxin oxidoreductase beta subunit: WCY03_10375; pyruvate ferredoxin oxidoreductase delta subunit: WCY03_10385; pyruvate ferredoxin oxidoreductase gamma subunit: WCY03_10390.

## Other genes on the map
WCY03_08555: molecular chaperone TorD family protein [K03533]

This pathway is Microbial metabolism in diverse environments - Hydrocurvibacter sulfurireducens.
KEGG pathway hsj01120
Class: Pathway map

## Modules complete in this genome
Pentose phosphate pathway, non-oxidative phase, fructose-6P => ribose-5P (M00007)
Reductive citrate cycle (Arnon-Buchanan cycle) (M00173)
Denitrification, nitrate => nitrogen (M00529)
Phosphate acetyltransferase-acetate kinase pathway, acetyl-CoA => acetate (M00579)
